iMF721 4 April 2014 (combogenomics/SyntheticMicrobialLoop): Reactions with no subsystem (part 2 of 3)
Organism: an organism or community that the file does not name
397 reactions and 166 genes.

reaction | equation | compartment | EC | gene rule | PMID
rxn08841: Lysophospholipase L2 (2-acylglycerophosphoethanolamine, n-C16:0) | H2O + 2-Acyl-sn-glycero-3-phosphoethanolamine (n-C16:0) <=> H+ + Palmitate + Glycerophosphoethanolamine | cytosol | 3.1.1.5 | (PSHAa0373) or (PSHAa0051) | -
rxn09133: Phospholipase A1 (phosphatidylethanolamine, n-C16:0) (periplasm) | H2O + phosphatidylethanolamine dihexadecanoyl <=> H+ + Palmitate + 2-Acyl-sn-glycero-3-phosphoethanolamine (n-C16:0) | cytosol | 3.1.1.32 | PSHAa0175 | -
rxn08799: Lysophospholipase L1 (2-acylglycerophosphotidate, n-C16:0) (periplasm) | H2O + 1-hexadecanoyl-sn-glycerol 3-phosphate <=> H+ + Glycerol-3-phosphate + Palmitate | cytosol | 3.1.1.5 | (PSHAa0373) or (PSHAa0051) | -
rxn09112: Phosphatidylglycerol synthase (n-C16:1) | Glycerol-3-phosphate + CDP-1,2-dihexadec-9-enoylglycerol <=> CMP + Phosphatidylglycerophosphate dihexadec-9-enoyl | cytosol | 2.7.8.5 | PSHAb0226 and PSHAa1914 | -
rxn09105: phosphatidylglycerol phosphate phosphatase (n-C16:1) | H2O + Phosphatidylglycerophosphate dihexadec-9-enoyl => Phosphate + H+ + Phosphatidylglycerol dihexadec-9-enoyl | cytosol | 3.1.3.27 | PSHAa2368 | -
rxn09141: Phospholipase A1 (phosphatidylglycerol, n-C16:1) (periplasm) | H2O + Phosphatidylglycerol dihexadec-9-enoyl <=> H+ + hexadecenoate + 2-Acyl-sn-glycero-3-phosphoglycerol hexadec-9-enoyl | cytosol | 3.1.1.32 | PSHAa0175 | -
rxn09134: Phospholipase A1 (phosphatidylethanolamine, n-C16:1) (periplasm) | H2O + phosphatidylethanolamine dihexadec-9enoyl <=> H+ + hexadecenoate + 2-Acyl-sn-glycero-3-phosphoethanolamine hexadec-9-enoyl | cytosol | 3.1.1.32 | PSHAa0175 | -
rxn09127: Phospholipase A1 (phosphatidate, n-C16:1) (periplasm) | H2O + 1,2-dihexadec-9-enoyl-sn-glycerol 3-phosphate <=> H+ + hexadecenoate + 2-hexadec-9-enoyl-sn-glycerol 3-phosphate | cytosol | 3.1.1.32 | PSHAa0175 | -
rxn08849: Lysophospholipase L2 (2-acylglycerophosphoglycerol, n-C16:1) | H2O + 2-Acyl-sn-glycero-3-phosphoglycerol hexadec-9-enoyl <=> H+ + Glycerophosphoglycerol + hexadecenoate | cytosol | 3.1.1.5 | (PSHAa0373) or (PSHAa0051) | -
rxn08812: Lysophospholipase L1 (2-acylglycerophosphoglycerol, n-C14:1) (periplasm) | H2O + 1-Acyl-sn-glycero-3-phosphoglycerol tetradec-7-enoyl <=> H+ + Glycerophosphoglycerol + tetradecenoate | cytosol | 3.1.1.5 | (PSHAa0373) or (PSHAa0051) | -
rxn08811: Lysophospholipase L1 (2-acylglycerophosphoglycerol, n-C14:0) (periplasm) | H2O + 1-Acyl-sn-glycero-3-phosphoglycerol tetradecanoyl <=> H+ + Glycerophosphoglycerol + Myristic acid | cytosol | 3.1.1.5 | (PSHAa0373) or (PSHAa0051) | -
rxn08815: Lysophospholipase L1 (2-acylglycerophosphoglycerol, n-C18:0) (periplasm) | H2O + 1-Acyl-sn-glycero-3-phosphoglycerol octadecanoyl <=> H+ + ocdca + Glycerophosphoglycerol | cytosol | 3.1.1.5 | (PSHAa0373) or (PSHAa0051) | -
rxn08843: Lysophospholipase L2 (2-acylglycerophosphoethanolamine, n-C18:0) | H2O + 2-Acyl-sn-glycero-3-phosphoethanolamine (n-C18:0) <=> H+ + Glycerophosphoethanolamine + ocdca | cytosol | 3.1.1.5 | (PSHAa0373) or (PSHAa0051) | -
rxn08804: Lysophospholipase L1 (2-acylglycerophosphoethanolamine, n-C14:0) (periplasm) | H2O + 1-Acyl-sn-glycero-3-phosphoethanolamine tetradecanoyl <=> H+ + Glycerophosphoethanolamine + Myristic acid | cytosol | 3.1.1.5 | (PSHAa0373) or (PSHAa0051) | -
rxn08839: Lysophospholipase L2 (2-acylglycerophosphoethanolamine, n-C14:0) | H2O + 2-Acyl-sn-glycero-3-phosphoethanolamine tetradecanoyl <=> H+ + Glycerophosphoethanolamine + Myristic acid | cytosol | 3.1.1.5 | (PSHAa0373) or (PSHAa0051) | -
RXNbiomass: Biomass assembly reaction | 0.05 5-Methyltetrahydrofolate [cytosol] + 5e-05 Acetyl-CoA [cytosol] + 0.001 AMP [cytosol] + 5e-06 CoA [cytosol] + 5e-06 FAD [cytosol] + 0.00215 NAD [cytosol] + 5e-06 NADH [cytosol] + 0.00013 NADP [cytosol] + 0.0004 NADPH [cytosol] + 0.035 Putrescine [cytosol] + 0.007 Spermidine [cytosol] + 3e-06 Succinyl-CoA [cytosol] + 0.003 UDP-glucose [cytosol] + 0.47 Glycogen [cytosol] + 0.0114 Lipooligosaccharide_C39H75O54P5 [cytosol] + 0.001608 DNA [cytosol] + 0.0277812 generic peptidoglycan (mass) [extracellular] + 0.069 Phosphatidylethanolamine [cytosol] + 0.0200076 Phosphatidylglycerol [cytosol] + 0.002818 RNA transcription [cytosol] + 0.000487 Protein [cytosol] + 6.9e-05 1,2-diacyl-sn-glycerol 3-phosphate [cytosol] + 0.010152 Glycerophosphoethanolamine [cytosol] + 40 ATP [cytosol] + 40 H2O [cytosol] => 40 ADP [cytosol] + 40 Phosphate [cytosol] + 40 H+ [cytosol] + Biomass [cytosol] | several | - | GapFill | -
rxn09159: Phospholipase A2 (phosphatidylglycerol, n-C14:0) (periplasm) | H2O + Phosphatidylglycerol ditetradecanoyl <=> H+ + Myristic acid + 1-Acyl-sn-glycero-3-phosphoglycerol tetradecanoyl | cytosol | 3.1.1.4 | PSHAa0175 | -
rxn09152: Phospholipase A2 (phosphatidylethanolamine, n-C14:0) (periplasm) | H2O + phosphatidylethanolamine ditetradecanoyl <=> H+ + Myristic acid + 1-Acyl-sn-glycero-3-phosphoethanolamine tetradecanoyl | cytosol | 3.1.1.4 | PSHAa0175 | -
rxn09124: Phospholipase A1 (phosphatidate, n-C14:0) (periplasm) | H2O + 1,2-ditetradecanoyl-sn-glycerol 3-phosphate <=> H+ + Myristic acid + 2-tetradecanoyl-sn-glycerol 3-phosphate | cytosol | 3.1.1.32 | PSHAa0175 | -
rxn09131: Phospholipase A1 (phosphatidylethanolamine, n-C14:0) (periplasm) | H2O + phosphatidylethanolamine ditetradecanoyl <=> H+ + Myristic acid + 2-Acyl-sn-glycero-3-phosphoethanolamine tetradecanoyl | cytosol | 3.1.1.32 | PSHAa0175 | -
rxn09138: Phospholipase A1 (phosphatidylglycerol, n-C14:0) (periplasm) | H2O + Phosphatidylglycerol ditetradecanoyl <=> H+ + Myristic acid + 2-Acyl-sn-glycero-3-phosphoglycerol tetradecanoyl | cytosol | 3.1.1.32 | PSHAa0175 | -
rxn08797: Lysophospholipase L1 (2-acylglycerophosphotidate, n-C14:0) (periplasm) | H2O + 1-tetradecanoyl-sn-glycerol 3-phosphate <=> H+ + Glycerol-3-phosphate + Myristic acid | cytosol | 3.1.1.5 | (PSHAa0373) or (PSHAa0051) | -
rxn08819: Lysophospholipase L2 (2-acylglycerophosphotidate, n-C14:1) | H2O + 2-tetradec-7-enoyl-sn-glycerol 3-phosphate <=> H+ + Glycerol-3-phosphate + tetradecenoate | cytosol | 3.1.1.5 | (PSHAa0373) or (PSHAa0051) | -
rxn10202: palmitoyl-glycerol-3-phosphate O-acyltransferase | Glycerol-3-phosphate + Palmitoyl-CoA => CoA + 1-hexadecanoyl-sn-glycerol 3-phosphate | cytosol | 2.3.1.15 | (PSHAa1810 and PSHAa2303) or (PSHAa0142) | -
rxn10211: palmitoyl-1-acylglycerol-3-phosphate O-acyltransferase | Palmitoyl-CoA + 1-hexadecanoyl-sn-glycerol 3-phosphate => CoA + 1,2-dihexadecanoyl-sn-glycerol 3-phosphate | cytosol | 2.3.1.51 | PSHAa2584 | -
rxn08309: CDP-diacylglycerol synthetase (n-C16:0) | CTP + 1,2-dihexadecanoyl-sn-glycerol 3-phosphate <=> PPi + CDP-1,2-dihexadecanoylglycerol | cytosol | 2.7.7.41 | PSHAa2031 | -
rxn09208: Phosphatidylserine syntase (n-C16:0) | L-Serine + CDP-1,2-dihexadecanoylglycerol => CMP + H+ + phosphatidylserine dihexadecanoyl | cytosol | 2.7.8.8 | PSHAa1719 | -
rxn09200: Phosphatidylserine decarboxylase (n-C16:0) | 2 H+ + phosphatidylserine dihexadecanoyl <=> CO2 + phosphatidylethanolamine dihexadecanoyl | cytosol | 4.1.1.65 | PSHAa0486 | -
rxn09126: Phospholipase A1 (phosphatidate, n-C16:0) (periplasm) | H2O + 1,2-dihexadecanoyl-sn-glycerol 3-phosphate <=> H+ + Palmitate + 2-hexadecanoyl-sn-glycerol 3-phosphate | cytosol | 3.1.1.32 | PSHAa0175 | -
rxn08848: Lysophospholipase L2 (2-acylglycerophosphoglycerol, n-C16:0) | H2O + 2-Acyl-sn-glycero-3-phosphoglycerol hexadecanoyl <=> H+ + Palmitate + Glycerophosphoglycerol | cytosol | 3.1.1.5 | (PSHAa0373) or (PSHAa0051) | -
rxn08846: Lysophospholipase L2 (2-acylglycerophosphoglycerol, n-C14:0) | H2O + 2-Acyl-sn-glycero-3-phosphoglycerol tetradecanoyl <=> H+ + Glycerophosphoglycerol + Myristic acid | cytosol | 3.1.1.5 | (PSHAa0373) or (PSHAa0051) | -
rxn08850: Lysophospholipase L2 (2-acylglycerophosphoglycerol, n-C18:0) | H2O + 2-Acyl-sn-glycero-3-phosphoglycerol octadecanoyl <=> H+ + ocdca + Glycerophosphoglycerol | cytosol | 3.1.1.5 | (PSHAa0373) or (PSHAa0051) | -
rxn09156: Phospholipase A2 (phosphatidylethanolamine, n-C18:0) (periplasm) | H2O + phosphatidylethanolamine dioctadecanoyl <=> 3 H+ + ocdca + L-2-Lysophosphatidylethanolamine | cytosol | 3.1.1.4 | PSHAa0175 | -
rxn09157: Phospholipase A2 (phosphatidylethanolamine, n-C18:1) (periplasm) | H2O + phosphatidylethanolamine dioctadec-11-enoyl <=> H+ + L-2-Lysophosphatidylethanolamine + octadecenoate | cytosol | 3.1.1.4 | PSHAa0175 | -
rxn08808: Lysophospholipase L1 (2-acylglycerophosphoethanolamine, n-C18:0) (periplasm) | H2O + H+ + L-2-Lysophosphatidylethanolamine => Glycerophosphoethanolamine + ocdca | cytosol | 3.1.1.5 | (PSHAa0373) or (PSHAa0051) | -
rxn09150: Phospholipase A2 (phosphatidate, n-C18:1) (periplasm) | H2O + 1,2-dioctadec-11-enoyl-sn-glycerol 3-phosphate <=> H+ + octadecenoate + 1-octadec-11-enoyl-sn-glycerol 3-phosphate | cytosol | 3.1.1.4 | PSHAa0175 | -
rxn09164: Phospholipase A2 (phosphatidylglycerol, n-C18:1) (periplasm) | H2O + Phosphatidylglycerol dioctadec-11-enoyl <=> H+ + octadecenoate + 1-Acyl-sn-glycero-3-phosphoglycerol octadec-11-enoyl | cytosol | 3.1.1.4 | PSHAa0175 | -
rxn09448: fatty-acid--CoA ligase (octadecenoate) | ATP + CoA + H+ + octadecenoate => PPi + AMP + Octadecenoyl-CoA | cytosol | 6.2.1.3 | (PSHAa1394 and PSHAb0502) or (PSHAa2132 and PSHAa2134) | -
rxn09143: Phospholipase A1 (phosphatidylglycerol, n-C18:1) (periplasm) | H2O + Phosphatidylglycerol dioctadec-11-enoyl <=> H+ + octadecenoate + 2-Acyl-sn-glycero-3-phosphoglycerol octadec-11-enoyl | cytosol | 3.1.1.32 | PSHAa0175 | -
rxn08802: Lysophospholipase L1 (2-acylglycerophosphotidate, n-C18:1) (periplasm) | H2O + 1-octadec-11-enoyl-sn-glycerol 3-phosphate <=> H+ + Glycerol-3-phosphate + octadecenoate | cytosol | 3.1.1.5 | (PSHAa0373) or (PSHAa0051) | -
rxn08551: glycerol-3-phosphate acyltransferase (C18:0) | Glycerol-3-phosphate + Octadecanoyl-ACP => ACP + 1-octadecanoyl-sn-glycerol 3-phosphate | cytosol | 2.3.1.15 | (PSHAa1810 and PSHAa2303) or (PSHAa0142) | -
rxn08088: 1-octadecanoyl-sn-glycerol 3-phosphate O-acyltransferase (n-C18:0) | Octadecanoyl-ACP + 1-octadecanoyl-sn-glycerol 3-phosphate => ACP + 1,2-dioctadecanoyl-sn-glycerol 3-phosphate | cytosol | 2.3.1.51 | PSHAa2584 | -
rxn09114: Phosphatidylglycerol synthase (n-C18:1) | Glycerol-3-phosphate + CDP-1,2-dioctadec-11-enoylglycerol <=> CMP + Phosphatidylglycerophosphate dioctadec-11-enoyl | cytosol | 2.7.8.5 | PSHAb0226 and PSHAa1914 | -
rxn09107: phosphatidylglycerol phosphate phosphatase (n-C18:1) | H2O + Phosphatidylglycerophosphate dioctadec-11-enoyl => Phosphate + H+ + Phosphatidylglycerol dioctadec-11-enoyl | cytosol | 3.1.3.27 | PSHAa2368 | -
rxn09109: Phosphatidylglycerol synthase (n-C14:0) | Glycerol-3-phosphate + CDP-1,2-ditetradecanoylglycerol <=> CMP + Phosphatidylglycerophosphate ditetradecanoyl | cytosol | 2.7.8.5 | PSHAb0226 and PSHAa1914 | -
rxn09102: phosphatidylglycerol phosphate phosphatase (n-C14:0) | H2O + Phosphatidylglycerophosphate ditetradecanoyl => Phosphate + H+ + Phosphatidylglycerol ditetradecanoyl | cytosol | 3.1.3.27 | PSHAa2368 | -
rxn08798: Lysophospholipase L1 (2-acylglycerophosphotidate, n-C14:1) (periplasm) | H2O + 1-tetradec-7-enoyl-sn-glycerol 3-phosphate <=> H+ + Glycerol-3-phosphate + tetradecenoate | cytosol | 3.1.1.5 | (PSHAa0373) or (PSHAa0051) | -
rxn08550: glycerol-3-phosphate acyltransferase (C16:1) | Glycerol-3-phosphate + Hexadecenoyl-ACP => ACP + 1-hexadec-9-enoyl-sn-glycerol 3-phosphate | cytosol | 2.3.1.15 | (PSHAa1810 and PSHAa2303) or (PSHAa0142) | -
rxn08087: 1-hexadec-7-enoyl-sn-glycerol 3-phosphate O-acyltransferase (n-C16:1) | Hexadecenoyl-ACP + 1-hexadec-9-enoyl-sn-glycerol 3-phosphate => ACP + 1,2-dihexadec-9-enoyl-sn-glycerol 3-phosphate | cytosol | 2.3.1.51 | PSHAa2584 | -
rxn08310: CDP-diacylglycerol synthetase (n-C16:1) | CTP + 1,2-dihexadec-9-enoyl-sn-glycerol 3-phosphate <=> PPi + CDP-1,2-dihexadec-9-enoylglycerol | cytosol | 2.7.7.41 | PSHAa2031 | -
rxn09209: Phosphatidylserine syntase (n-C16:1) | L-Serine + CDP-1,2-dihexadec-9-enoylglycerol => CMP + H+ + phosphatidylserine dihexadec-9-enoyl | cytosol | 2.7.8.8 | PSHAa1719 | -
rxn09201: Phosphatidylserine decarboxylase (n-C16:1) | 2 H+ + phosphatidylserine dihexadec-9-enoyl <=> CO2 + phosphatidylethanolamine dihexadec-9enoyl | cytosol | 4.1.1.65 | PSHAa0486 | -
rxn09155: Phospholipase A2 (phosphatidylethanolamine, n-C16:1) (periplasm) | H2O + phosphatidylethanolamine dihexadec-9enoyl <=> H+ + hexadecenoate + 1-Acyl-sn-glycero-3-phosphoethanolamine hexadec-9-enoyl | cytosol | 3.1.1.4 | PSHAa0175 | -
rxn08821: Lysophospholipase L2 (2-acylglycerophosphotidate, n-C16:1) | H2O + 2-hexadec-9-enoyl-sn-glycerol 3-phosphate <=> H+ + Glycerol-3-phosphate + hexadecenoate | cytosol | 3.1.1.5 | (PSHAa0373) or (PSHAa0051) | -
rxn08557: glycerol-3-phosphate dehydrogenase (menaquinone-8) | Glycerol-3-phosphate + Menaquinone 8 => Glycerone-phosphate + Menaquinol 8 | cytosol | 1.1.99.5 | PSHAa0189 | -
rxn00743: Glycerone phosphate phosphohydrolase (alkaline optimum) | H2O + Glycerone-phosphate <=> Phosphate + H+ + Glycerone | cytosol | 3.1.3.1 | PSHAa2977 and PSHAa2976 and PSHAb0500 | -
rxn08527: fumarate reductase | Fumarate + Menaquinol 8 <=> Succinate + Menaquinone 8 | cytosol | 1.3.99.1 | PSHAa1651 and PSHAa1650 and PSHAa1649 and PSHAa1648 | -
rxn01816: O-Succinyl-L-homoserine succinate-lyase (adding cysteine) | H+ + Succinate + Cystathionine <=> L-Cysteine + O-Succinyl-L-homoserine | cytosol | 4.2.99.9 | PSHAa2723 | -
rxn12844: Gly-Cys aminopeptidase | H2O + Gly-Cys <=> Glycine + L-Cysteine | cytosol | 3.4.11.2 | (PSHAa0608) or (PSHAb0302) or (PSHAa1143 and PSHAa1484) or (PSHAa2037 and PSHAa2423) or (PSHAa1676) or (PSHAa2492) | -
rxn12846: Gly-Phe aminopeptidase | H2O + Gly-Phe <=> Glycine + L-Phenylalanine | cytosol | 3.4.11.2 | (PSHAa0608) or (PSHAb0302) or (PSHAa1143 and PSHAa1484) or (PSHAa2037 and PSHAa2423) or (PSHAa1676) or (PSHAa2492) | -
rxn12637: aminopeptidase | H2O + gly-asp-L <=> Glycine + L-Aspartate | cytosol | 3.4.13.18 | (PSHAa0608) or (PSHAb0302) or (PSHAa1143 and PSHAa1484) or (PSHAa2037 and PSHAa2423) or (PSHAa1676) or (PSHAa2492) | -
rxn12634: aminopeptidase | H2O + gly-glu-L <=> L-Glutamate + Glycine | cytosol | - | (PSHAa0608) or (PSHAb0302) or (PSHAa1143 and PSHAa1484) or (PSHAa2037 and PSHAa2423) or (PSHAa1676) or (PSHAa2492) | -
rxn12640: aminopeptidase | H2O + ala-L-glu-L <=> L-Glutamate + L-Alanine | cytosol | - | (PSHAa0608) or (PSHAb0302) or (PSHAa1143 and PSHAa1484) or (PSHAa2037 and PSHAa2423) or (PSHAa1676) or (PSHAa2492) | -
rxn02792: (5-Glutamyl)-peptide:amino-acid 5-glutamyltransferase | L-Glutamate + H+ + L-3-Cyanoalanine => H2O + CO2 + gamma-Glutamyl-3-aminopropiononitrile | cytosol | 2.3.2.2 | PSHAa1566 | -
rxn02339: 4-Hydroxy-L-glutamate:2-oxoglutarate aminotransferase | 2-Oxoglutarate + 4-Hydroxy-L-glutamate <=> L-Glutamate + 4-Hydroxy-2-oxoglutarate | cytosol | 2.6.1.23 | (PSHAa1323) or (PSHAa0956) or (PSHAa0059) | -
rxn01210: 10-Formyltetrahydrofolate:L-glutamate ligase (ADP-forming) | ATP + L-Glutamate + 10-Formyltetrahydrofolate => ADP + Phosphate + H+ + 10-Formyl-THF-L-glutamate | cytosol | 6.3.2.12 | PSHAa2073 | -
rxn12636: aminopeptidase | H2O + H+ + met-L-ala-L <=> L-Alanine + L-Methionine | cytosol | - | (PSHAa0608) or (PSHAb0302) or (PSHAa1143 and PSHAa1484) or (PSHAa2037 and PSHAa2423) or (PSHAa1676) or (PSHAa2492) | -
rxn12644: aminopeptidase | H2O + ala-L-Thr-L <=> L-Alanine + L-Threonine | cytosol | - | (PSHAa0608) or (PSHAb0302) or (PSHAa1143 and PSHAa1484) or (PSHAa2037 and PSHAa2423) or (PSHAa1676) or (PSHAa2492) | -
rxn12642: aminopeptidase | H2O + Ala-His <=> L-Alanine + L-Histidine | cytosol | 3.4.13.18 | (PSHAa0608) or (PSHAb0302) or (PSHAa1143 and PSHAa1484) or (PSHAa2037 and PSHAa2423) or (PSHAa1676) or (PSHAa2492) | -
rxn12639: aminopeptidase | H2O + Ala-Gln <=> L-Alanine + L-Glutamine | cytosol | 3.4.13.18 | (PSHAa0608) or (PSHAb0302) or (PSHAa1143 and PSHAa1484) or (PSHAa2037 and PSHAa2423) or (PSHAa1676) or (PSHAa2492) | -
rxn12643: aminopeptidase | H2O + Ala-Leu <=> L-Alanine + L-Leucine | cytosol | 3.4.13.18 | (PSHAa0608) or (PSHAb0302) or (PSHAa1143 and PSHAa1484) or (PSHAa2037 and PSHAa2423) or (PSHAa1676) or (PSHAa2492) | -
rxn12641: aminopeptidase | H2O + L-alanylglycine <=> Glycine + L-Alanine | cytosol | 3.4.13.18 | (PSHAa0608) or (PSHAb0302) or (PSHAa1143 and PSHAa1484) or (PSHAa2037 and PSHAa2423) or (PSHAa1676) or (PSHAa2492) | -
rxn12645: aminopeptidase | H2O + gly-asn-L <=> Glycine + L-Asparagine | cytosol | - | (PSHAa0608) or (PSHAb0302) or (PSHAa1143 and PSHAa1484) or (PSHAa2037 and PSHAa2423) or (PSHAa1676) or (PSHAa2492) | -
rxn12847: Gly-Try aminopeptidase | H2O + Gly-Tyr <=> Glycine + L-Tyrosine | cytosol | 3.4.11.2 | (PSHAa0608) or (PSHAb0302) or (PSHAa1143 and PSHAa1484) or (PSHAa2037 and PSHAa2423) or (PSHAa1676) or (PSHAa2492) | -
rxn05735: aldehyde dehydrogenase (aminoacetaldehyde, NAD) | H2O + NAD + Aminoacetaldehyde <=> NADH + Glycine + 2 H+ | cytosol | - | PSHAb0219 | -
rxn12638: aminopeptidase | H2O + gly-pro-L <=> Glycine + H+ + L-Proline | cytosol | - | (PSHAa0608) or (PSHAb0302) or (PSHAa1143 and PSHAa1484) or (PSHAa2037 and PSHAa2423) or (PSHAa1676) or (PSHAa2492) | -
rxn12845: Gly-Leu aminopeptidase | H2O + Gly-Leu <=> Glycine + L-Leucine | cytosol | 3.4.11.2 | (PSHAa0608) or (PSHAb0302) or (PSHAa1143 and PSHAa1484) or (PSHAa2037 and PSHAa2423) or (PSHAa1676) or (PSHAa2492) | -
rxn12635: aminopeptidase | H2O + Gly-Met <=> Glycine + L-Methionine | cytosol | 3.4.13.18 | (PSHAa0608) or (PSHAb0302) or (PSHAa1143 and PSHAa1484) or (PSHAa2037 and PSHAa2423) or (PSHAa1676) or (PSHAa2492) | -
rxn12646: aminopeptidase | H2O + Gly-Gln <=> Glycine + L-Glutamine | cytosol | 3.4.13.18 | (PSHAa0608) or (PSHAb0302) or (PSHAa1143 and PSHAa1484) or (PSHAa2037 and PSHAa2423) or (PSHAa1676) or (PSHAa2492) | -
rxn09310: thiazole phosphate synthesis | ATP + L-Tyrosine + L-Cysteine + 1-deoxy-D-xylulose5-phosphate => H2O + CO2 + PPi + AMP + L-Alanine + 4-Methyl-5--2-phosphoethyl-thiazole + 4-Hydroxy-benzylalcohol | cytosol | - | (PSHAa0055 and PSHAa0483 and PSHAa0485) or (PSHAa0483 and PSHAa0485 and PSHAa1138) or (PSHAa0483 and PSHAa0485 and PSHAa1654) | -
rxn12633: aminopeptidase | H2O + ala-L-asp-L <=> L-Alanine + L-Aspartate | cytosol | 3.4.13.18 | (PSHAa0608) or (PSHAb0302) or (PSHAa1143 and PSHAa1484) or (PSHAa2037 and PSHAa2423) or (PSHAa1676) or (PSHAa2492) | -
rxn07297: C15815 + L-Tyrosine + Iminoglycine => 4-Methyl-5-(2-phosphoethyl)-thiazole | L-Tyrosine + Iminoglycine + C15815 <=> 4-Methyl-5--2-phosphoethyl-thiazole | cytosol | - | PSHAa0483 | -
rxn04989: L-phenylalanine,tetrahydrobiopterin:oxygen | O2 + L-Phenylalanine + Tetrahydrobiopterin => L-Tyrosine + 4a-Hydroxytetrahydrobiopterin | cytosol | 1.14.16.1 | PSHAa2043 | -
rxn03236: 4a-hydroxytetrahydrobiopterin hydro-lyase | 4a-Hydroxytetrahydrobiopterin <=> H2O + Dihydrobiopterin | cytosol | 4.2.1.96 | PSHAa2042 | -
rxn05733: cysteine synthase (Thiosulfate) | H2S2O3 + O-Acetyl-L-serine + trdrd <=> Acetate + Sulfite + L-Cysteine + trdox | cytosol | 4.2.99.8 | PSHAa1918 | -
rxn07438: peptide-methionine:thioredoxin-disulfide S-oxidoreductase | H2O + trdox + Peptide-L-methionine <=> trdrd + Peptide-L-methionine (R)-S-oxide | cytosol | 1.8.4.12 | (PSHAa1087) or (PSHAa1444) | -
rxn05256: APSPTi | APS + trdrd => AMP + Sulfite + trdox | cytosol | 1.8.4.10 | PSHAa0156 | -
rxn09296: hydrogen peroxide reductase (thioredoxin) | H2O2 + trdrd => 2 H2O + trdox | cytosol | 1.11.1.- | PSHAa0113 and PSHAb0519 | -
rxn08528: fumarate reductase | Fumarate + 2-Demethylmenaquinol 8 <=> Succinate + 2-Demethylmenaquinone 8 | cytosol | 1.3.99.1 | PSHAa1651 and PSHAa1650 and PSHAa1649 and PSHAa1648 | -
rxn08976: NADH dehydrogenase (demethylmenaquinone-8 & 0 protons) | NADH + H+ + 2-Demethylmenaquinone 8 => NAD + 2-Demethylmenaquinol 8 | cytosol | 1.6.5.2, 1.6.5.3 | PSHAb0118 | -
rxn10094: S-adenosylmethione:2-demethylmenaquinone methyltransferase | S-Adenosyl-L-methionine + 2-Demethylmenaquinone 8 => S-Adenosyl-homocysteine + H+ + Menaquinone 8 | cytosol | - | PSHAa2926 | -
rxn11944: Methyltransferase | S-Adenosyl-homocysteine + H+ + 5-Methyltetrahydropteroyltri-L-glutamate <=> S-Adenosyl-L-methionine + Tetrahydropteroyltri-L-glutamate | cytosol | 2.1.1.- | PSHAa1470 | -
rxn08180: Biotin synthase | S-Adenosyl-L-methionine + S + Dethiobiotin => L-Methionine + H+ + BIOT + 5'-Deoxyadenosine | cytosol | 2.8.1.6 | PSHAa1609 | -
rxn08971: NADH dehydrogenase (menaquinone-8 & 0 protons) | NADH + H+ + Menaquinone 8 => NAD + Menaquinol 8 | cytosol | 1.6.5.3 | PSHAb0118 | -
rxn08336: dihydroorotic acid (menaquinone-8) | S-Dihydroorotate + Menaquinone 8 => Orotate + Menaquinol 8 | cytosol | 1.3.3.1 | PSHAa1669 | -
rxn09110: Phosphatidylglycerol synthase (n-C14:1) | Glycerol-3-phosphate + CDP-1,2-ditetradec-7-enoylglycerol <=> CMP + Phosphatidylglycerophosphate ditetradec-7-enoyl | cytosol | 2.7.8.5 | PSHAb0226 and PSHAa1914 | -
rxn09103: phosphatidylglycerol phosphate phosphatase (n-C14:1) | H2O + Phosphatidylglycerophosphate ditetradec-7-enoyl => Phosphate + H+ + Phosphatidylglycerol ditetradec-7-enoyl | cytosol | 3.1.3.27 | PSHAa2368 | -
rxn09139: Phospholipase A1 (phosphatidylglycerol, n-C14:1) (periplasm) | H2O + Phosphatidylglycerol ditetradec-7-enoyl <=> H+ + tetradecenoate + 2-Acyl-sn-glycero-3-phosphoglycerol tetradec-7-enoyl | cytosol | 3.1.1.32 | PSHAa0175 | -
rxn09153: Phospholipase A2 (phosphatidylethanolamine, n-C14:1) (periplasm) | H2O + phosphatidylethanolamine ditetradec-7-enoyl <=> H+ + tetradecenoate + 1-Acyl-sn-glycero-3-phosphoethanolamine tetradec-7-enoyl | cytosol | 3.1.1.4 | PSHAa0175 | -
rxn09160: Phospholipase A2 (phosphatidylglycerol, n-C14:1) (periplasm) | H2O + Phosphatidylglycerol ditetradec-7-enoyl <=> H+ + tetradecenoate + 1-Acyl-sn-glycero-3-phosphoglycerol tetradec-7-enoyl | cytosol | 3.1.1.4 | PSHAa0175 | -
rxn08552: glycerol-3-phosphate acyltransferase (C18:1) | Glycerol-3-phosphate + Octadecenoyl-ACP => ACP + 1-octadec-11-enoyl-sn-glycerol 3-phosphate | cytosol | 2.3.1.15 | (PSHAa1810 and PSHAa2303) or (PSHAa0142) | -
rxn08089: 1-octadec-7-enoyl-sn-glycerol 3-phosphate O-acyltransferase (n-C18:1) | Octadecenoyl-ACP + 1-octadec-11-enoyl-sn-glycerol 3-phosphate => ACP + 1,2-dioctadec-11-enoyl-sn-glycerol 3-phosphate | cytosol | 2.3.1.51 | PSHAa2584 | -
rxn08312: CDP-diacylglycerol synthetase (n-C18:1) | CTP + 1,2-dioctadec-11-enoyl-sn-glycerol 3-phosphate <=> PPi + CDP-1,2-dioctadec-11-enoylglycerol | cytosol | 2.7.7.41 | PSHAa2031 | -
rxn09211: Phosphatidylserine syntase (n-C18:1) | L-Serine + CDP-1,2-dioctadec-11-enoylglycerol => CMP + H+ + phosphatidylserine dioctadec-11-enoyl | cytosol | 2.7.8.8 | PSHAa1719 | -
rxn09203: Phosphatidylserine decarboxylase (n-C18:1) | 2 H+ + phosphatidylserine dioctadec-11-enoyl <=> CO2 + phosphatidylethanolamine dioctadec-11-enoyl | cytosol | 4.1.1.65 | PSHAa0486 | -
rxn09136: Phospholipase A1 (phosphatidylethanolamine, n-C18:1) (periplasm) | H2O + phosphatidylethanolamine dioctadec-11-enoyl <=> H+ + octadecenoate + 2-Acyl-sn-glycero-3-phosphoethanolamine octadec-11-enoyl | cytosol | 3.1.1.32 | PSHAa0175 | -
rxn09129: Phospholipase A1 (phosphatidate, n-C18:1) (periplasm) | H2O + 1,2-dioctadec-11-enoyl-sn-glycerol 3-phosphate <=> H+ + octadecenoate + 2-octadec-11-enoyl-sn-glycerol 3-phosphate | cytosol | 3.1.1.32 | PSHAa0175 | -
rxn08300: diacylglycerol kinase (n-C18:1) | ATP + 1,2-Diacyl-sn-glycerol dioctadec-11-enoyl <=> ADP + 1,2-dioctadec-11-enoyl-sn-glycerol 3-phosphate | cytosol | 2.7.1.107 | (PSHAa2773) or (PSHAa2786) | -
rxn09450: fatty-acid--CoA ligase (hexadecenoate), peroxisomal | ATP + CoA + H+ + hexadecenoate => PPi + AMP + Hexadecenoyl-CoA | cytosol | 6.2.1.3 | (PSHAa1394 and PSHAb0502) or (PSHAa2132 and PSHAa2134) | -
rxn09148: Phospholipase A2 (phosphatidate, n-C16:1) (periplasm) | H2O + 1,2-dihexadec-9-enoyl-sn-glycerol 3-phosphate <=> H+ + hexadecenoate + 1-hexadec-9-enoyl-sn-glycerol 3-phosphate | cytosol | 3.1.1.4 | PSHAa0175 | -
rxn09162: Phospholipase A2 (phosphatidylglycerol, n-C16:1) (periplasm) | H2O + Phosphatidylglycerol dihexadec-9-enoyl <=> H+ + hexadecenoate + 1-Acyl-sn-glycero-3-phosphoglycerol hexadec-9-enoyl | cytosol | 3.1.1.4 | PSHAa0175 | -
rxn08086: 1-hexadecanoyl-sn-glycerol 3-phosphate O-acyltransferase (n-C16:0) | Palmitoyl-ACP + 1-hexadecanoyl-sn-glycerol 3-phosphate => ACP + 1,2-dihexadecanoyl-sn-glycerol 3-phosphate | cytosol | 2.3.1.51 | PSHAa2584 | -
rxn09158: Phospholipase A2 (phosphatidylglycerol, n-C12:0) (periplasm) | H2O + Phosphatidylglycerol didodecanoyl <=> H+ + ddca + 1-Acyl-sn-glycero-3-phosphoglycerol dodecanoyl | cytosol | 3.1.1.4 | PSHAa0175 | -
rxn08085: 1-tetradec-7-enoyl-sn-glycerol 3-phosphate O-acyltransferase (n-C14:1) | Tetradecenoyl-ACP + 1-tetradec-7-enoyl-sn-glycerol 3-phosphate => ACP + 1,2-ditetradec-7-enoyl-sn-glycerol 3-phosphate | cytosol | 2.3.1.51 | PSHAa2584 | -
rxn08308: CDP-diacylglycerol synthetase (n-C14:1) | CTP + 1,2-ditetradec-7-enoyl-sn-glycerol 3-phosphate <=> PPi + CDP-1,2-ditetradec-7-enoylglycerol | cytosol | 2.7.7.41 | PSHAa2031 | -
rxn09207: Phosphatidylserine syntase (n-C14:1) | L-Serine + CDP-1,2-ditetradec-7-enoylglycerol => CMP + H+ + phosphatidylserine ditetradec-7-enoyl | cytosol | 2.7.8.8 | PSHAa1719 | -
rxn09199: Phosphatidylserine decarboxylase (n-C14:1) | 2 H+ + phosphatidylserine ditetradec-7-enoyl <=> CO2 + phosphatidylethanolamine ditetradec-7-enoyl | cytosol | 4.1.1.65 | PSHAa0486 | -
rxn10212: myristoyl-1-acylglycerol-3-phosphate O-acyltransferase | Myristoyl-CoA + 1-tetradecanoyl-sn-glycerol 3-phosphate => CoA + 1,2-ditetradecanoyl-sn-glycerol 3-phosphate | cytosol | 2.3.1.51 | PSHAa2584 | -
rxn08307: CDP-diacylglycerol synthetase (n-C14:0) | CTP + 1,2-ditetradecanoyl-sn-glycerol 3-phosphate <=> PPi + CDP-1,2-ditetradecanoylglycerol | cytosol | 2.7.7.41 | PSHAa2031 | -
rxn09206: Phosphatidylserine syntase (n-C14:0) | L-Serine + CDP-1,2-ditetradecanoylglycerol => CMP + H+ + phosphatidylserine ditetradecanoyl | cytosol | 2.7.8.8 | PSHAa1719 | -
rxn09198: Phosphatidylserine decarboxylase (n-C14:0) | 2 H+ + phosphatidylserine ditetradecanoyl <=> CO2 + phosphatidylethanolamine ditetradecanoyl | cytosol | 4.1.1.65 | PSHAa0486 | -
rxn08295: diacylglycerol kinase (n-C14:0) | ATP + 1,2-Diacyl-sn-glycerol ditetradecanoyl <=> ADP + 1,2-ditetradecanoyl-sn-glycerol 3-phosphate | cytosol | 2.7.1.107 | (PSHAa2773) or (PSHAa2786) | -
rxn08084: 1-tetradecanoyl-sn-glycerol 3-phosphate O-acyltransferase (n-C14:0) | Myristoyl-ACP + 1-tetradecanoyl-sn-glycerol 3-phosphate => ACP + 1,2-ditetradecanoyl-sn-glycerol 3-phosphate | cytosol | 2.3.1.51 | PSHAa2584 | -
rxn05360: 4-methyl-3-oxo-hexanoyl-ACP:NADP+ oxidoreductase | NADPH + H+ + 4-methyl-3-oxo-hexanoyl-ACP <=> NADP + 4-methyl-3-hydroxy-hexanoyl-ACP | cytosol | 1.1.1.0 | (PSHAa1885 and PSHAa0894 and PSHAa2129 and PSHAa2151) or (PSHAa1808) or (PSHAa0875) or (PSHAa0891) | -
rxn05361: 4-methyl-3-hydroxy-hexanoyl-ACP hydro-lyase | 4-methyl-3-hydroxy-hexanoyl-ACP <=> H2O + 4-methyl-trans-hex-2-enoyl-ACP | cytosol | 4.2.1.0 | PSHAa2025 | -
rxn05433: 4-methyl-trans-hex-2-enoyl-ACP:NAD+ oxidoreductase (A-specific) | NADH + H+ + 4-methyl-trans-hex-2-enoyl-ACP => NAD + 4-methyl-hexanoyl-ACP | cytosol | 1.3.1.0 | PSHAa0879 | -
rxn05363: 4-methyl-hexanoyl-ACP:malonyl-[acyl-carrier-protein] C-acyltransferase (decarboxylating) | H+ + Malonyl-acyl-carrierprotein- + 4-methyl-hexanoyl-ACP => CO2 + ACP + 6-methyl-3-oxo-octanoyl-ACP | cytosol | 2.3.1.0 | (PSHAa1806 and PSHAb0304) or (PSHAb0304 and PSHAa1382) | -
rxn05364: 6-methyl-3-oxo-octanoyl-ACP:NADP+ oxidoreductase | NADPH + H+ + 6-methyl-3-oxo-octanoyl-ACP <=> NADP + 6-methyl-3-hydroxy-octanoyl-ACP | cytosol | 1.1.1.0 | (PSHAa1885 and PSHAa0894 and PSHAa2129 and PSHAa2151) or (PSHAa1808) or (PSHAa0875) or (PSHAa0891) | -
rxn05365: 6-methyl-3-hydroxy-octanoyl-ACP hydro-lyase | 6-methyl-3-hydroxy-octanoyl-ACP <=> H2O + 6-methyl-trans-oct-2-enoyl-ACP | cytosol | 4.2.1.0 | PSHAa2025 | -
rxn05434: 6-methyl-trans-oct-2-enoyl-ACP:NAD+ oxidoreductase (A-specific) | NADH + H+ + 6-methyl-trans-oct-2-enoyl-ACP => NAD + 6-methyl-octanoyl-ACP | cytosol | 1.3.1.0 | PSHAa0879 | -